Pathway: Lysine degradation - Bacillus amyloliquefaciens CC178
KEGG pathway bamc00310
Organism: Bacillus amyloliquefaciens CC178 (Prokaryotes > Bacteria > Bacilli > Bacillus)
Projected from a reference pathway through KEGG orthologs, so not all of it need apply to this organism.
Only part of this genome's gene assignments is listed here.
Class: Metabolism > Amino acid metabolism

[Reactions]
5-Aminopentanoate <=> 5-Oxopentanoate. 5-Aminopentanoate + 2-Oxoglutarate <=> 5-Oxopentanoate + L-Glutamate (R02274, EC 2.6.1.48). Catalysed by 4-aminobutyrate aminotransferase / (S)-3-amino-2-methylpropionate transaminase / 5-aminovalerate transaminase: U471_03800.
5-Oxopentanoate <=> Glutarate. 5-Oxopentanoate + NAD+ + H2O <=> Glutarate + NADH + H+ (R02401, EC 1.2.1.20). Catalysed by succinate-semialdehyde dehydrogenase / glutarate-semialdehyde dehydrogenase: U471_03810.
Acetoacetyl-CoA => Acetyl-CoA. 2 Acetyl-CoA <=> CoA + Acetoacetyl-CoA (R00238, EC 2.3.1.9). Catalysed by acetyl-CoA C-acetyltransferase: U471_23200.
L-Lysine <=> D-Lysine (R00460, EC 5.1.1.10). Catalysed by amino-acid racemase: U471_05150.
[Dihydrolipoyllysine-residue succinyltransferase] S-glutaryldihydrolipoyllysine => Glutaryl-CoA. Glutaryl-CoA + Enzyme N6-(dihydrolipoyl)lysine <=> CoA + [Dihydrolipoyllysine-residue succinyltransferase] S-glutaryldihydrolipoyllysine (R02571, EC 2.3.1.61). Catalysed by 2-oxoglutarate dehydrogenase E2 component (dihydrolipoamide succinyltransferase): U471_19710.
Enzyme N6-(dihydrolipoyl)lysine => Enzyme N6-(lipoyl)lysine. Enzyme N6-(dihydrolipoyl)lysine + NAD+ <=> Enzyme N6-(lipoyl)lysine + NADH + H+ (R07618, EC 1.8.1.4). Catalysed by dihydrolipoyl dehydrogenase: U471_23090.
L-Lysine <=> (3S)-3,6-Diaminohexanoate (R00461, EC 5.4.3.2). Catalysed by lysine 2,3-aminomutase: U471_20150.
Acetoacetate + Butanoyl-CoA => Acetoacetyl-CoA. Butanoyl-CoA + Acetoacetate <=> Butanoic acid + Acetoacetyl-CoA (R01365, EC 2.8.3.9). Catalysed by acetate CoA/acetoacetate CoA-transferase alpha subunit: U471_20190; acetate CoA/acetoacetate CoA-transferase beta subunit: U471_20180.
D-Lysine <=> 6-Amino-2-oxohexanoate. D-Lysine + 2-Oxo acid <=> 6-Amino-2-oxohexanoate + D-Amino acid (R02851, EC 2.6.1.21). Catalysed by D-alanine transaminase: U471_09750.
4-Trimethylammoniobutanal => 4-Trimethylammoniobutanoate. 4-Trimethylammoniobutanal + NAD+ + H2O <=> 4-Trimethylammoniobutanoate + NADH + H+ (R03283, EC 1.2.1.3). Catalysed by aldehyde dehydrogenase (NAD+): U471_38490.
